Ubiquinone and other terpenoid-quinone biosynthesis in Neisseria meningitidis LNP21362
Subsystem of 1386087.3 (emmamglass/PATHGENN), a genome-scale metabolic model of Neisseria meningitidis LNP21362. It holds 18 reactions and 17 genes.
The model file names no subsystems; reactions are grouped by the subsystem or pathway that their identifiers have in BiGG, VMH, KEGG or MetaCyc, so a group may be only a fragment of its pathway.
Identifiers like nme:NMB0734 are KEGG genes, often of other species, which seem to stand in for this genome's matching genes.

1. chorismate pyruvate-lyase (4-hydroxybenzoate-forming), EC 4.1.3.40
   Chorismate → 4-Hydroxybenzoate + Pyruvate  (cytosol)
   Genes: nme:NMB0734

2. All-Trans-Octaprenyl-Diphosphate:4-Hydroxybenzoate 3-Octaprenyltransferase, EC 2.5.1.-, 2.5.1.39
   4-Hydroxybenzoate + Farnesylfarnesylgeraniol → 3-Octaprenyl-4-hydroxybenzoate + PPi + H+  (cytosol)
   Genes: nme:NMB0735

3. Polyisopentenylpyrolinate:4-hydroxybenzoate nonaprenyltransferase, EC 2.5.1.-, 2.5.1.39
   Polyprenyl diphosphate + 4-Hydroxybenzoate ⇌ PPi + H+ + 4-Hydroxy-3-polyprenylbenzoate  (cytosol)
   Genes: nme:NMB0735

4. 4-hydroxy-3-polyprenylbenzoate carboxy-lyase, EC 4.1.1.-
   2-Polyprenylphenol + CO2 ⇌ 4-Hydroxy-3-polyprenylbenzoate + H+  (cytosol)
   Genes: nmh:NMBH4476_1883 or nme:NMB1694

5. R08774, EC 2.1.1.201
   2-Polyprenyl-6-methoxy-1,4-benzoquinone + S-Adenosyl-L-methionine ⇌ 2-Polyprenyl-3-methyl-6-methoxy-1,4-benzoquinone + S-Adenosyl-homocysteine + H+  (cytosol)
   Genes: nme:NMB0743

6. S-Adenosyl-L-Methione:Demethylmenaquinone Methyltransferase, EC 2.1.1.163
   2dmmq7 + S-Adenosyl-L-methionine ⇌ S-Adenosyl-homocysteine + H+ + mql7  (cytosol)
   Genes: nme:NMB0743

7. S-adenosyl-L-methione:demethylmenaquinol methyltransferase, EC 2.1.1.163
   Demethylmenaquinol + S-Adenosyl-L-methionine ⇌ S-Adenosyl-homocysteine + H+ + Menaquinol  (cytosol)
   Genes: nme:NMB0743

8. R05614, EC 2.1.1.64
   2-Octaprenyl-3-methyl-5-hydroxy-6-methoxy-1,4-benzoquinone + S-Adenosyl-L-methionine ⇌ Ubiquinone-8 + S-Adenosyl-homocysteine + 3 H+  (cytosol)
   Genes: nmp:NMBB_2326 or ccn:H924_05950

9. S-Adenosyl-L-Methionine:3-(All-Trans-Octaprenyl)Benzene-1,2-Diol 2-O-Methyltransferase, EC 2.1.1.222
   2-Octaprenyl-6-hydroxyphenol + S-Adenosyl-L-methionine ⇌ 2-Octaprenyl-6-methoxyphenol + S-Adenosyl-homocysteine + H+  (cytosol)
   Genes: nmp:NMBB_2326 or ccn:H924_05950

10. S-Adenosyl-L-Methionine:3-Polyprenylcatechol 1-O-Methyltransferase;, EC 2.1.1.-, 2.1.1.222
   3-Polyprenylcatechol + S-Adenosyl-L-methionine ⇌ 2-Polyprenyl-6-methoxyphenol + S-Adenosyl-homocysteine + H+  (cytosol)
   Genes: nmp:NMBB_2326 or ccn:H924_05950

11. R08781, EC 2.1.1.114, 2.1.1.64
   2-Polyprenyl-3-methyl-5-hydroxy-6-methoxy-1,4-benzoquinone + S-Adenosyl-L-methionine ⇌ S-Adenosyl-homocysteine + Q  (cytosol)
   Genes: nmp:NMBB_2326 or ccn:H924_05950

12. Nadh:Menaquinone Oxidoreductase, EC 1.6.5.2
   mql7 + NADH + H+ ⇌ Menaquinol + NAD  (cytosol)
   Genes: esj:SJ05684_b55300 or meth:MBMB1_1731 or dat:HRM2_16600 or nfl:COO91_09406

13. rxn03397_c, EC 2.1.1.201
   2-Octaprenyl-6-methoxy-1,4-benzoquinone + S-Adenosyl-L-methionine → 2-Octaprenyl-3-methyl-6-methoxy-1,4-benzoquinone + S-Adenosyl-homocysteine + H+  (cytosol)
   Genes: nme:NMB0743

14. rxn04674, EC 2.1.1.163
   Demethylphylloquinone + S-Adenosyl-L-methionine → Vitamin K1 + S-Adenosyl-homocysteine + H+  (cytosol)
   Genes: nme:NMB0743

15. Menf, EC 5.4.4.2, 5.4.99.6
   Chorismate ⇌ Isochorismate  (cytosol)
   Genes: obt:OPIT5_19020

16. Tyrosine Transaminase, EC 2.6.1.1, 2.6.1.5, 2.6.1.57
   L-Tyrosine + 2-Oxoglutarate ⇌ L-Glutamate + p-hydroxyphenylpyruvate  (cytosol)
   Genes: nme:NMB1678 or pmut:DPM13_18890 or nme:NMB0540 or nme:NMB1582

17. rxn03394, EC 1.14.13.-
   2-Octaprenylphenol + NADPH + O2 + H+ → 2-Octaprenyl-6-hydroxyphenol + H2O + NADP  (cytosol)
   Genes: nmc:NMC1849

18. 2-polyprenylphenol,NADPH:oxygen oxidoreductase (6-hydroxylating)
   NADPH + O2 + H+ + 2-Polyprenylphenol ⇌ H2O + NADP + 3-Polyprenylcatechol  (cytosol)
   Genes: nmc:NMC1849